AGORA2 Bacteroides fragilis HMW 610: Others
Organism: Bacteroides fragilis HMW 610
4 reactions and 6 genes.

reaction | equation | compartment | EC | gene rule | PMID
OXAMTC: oxamate transcarbamoylase | Oxalureate + hydrogenphosphate => Carbamoyl phosphate + Oxamate | cytosol | 2.1.3.5 | HMPREF1203_RS05795 | -
PRODTHLOX: NADPH protein-disulfide oxidoreductase | Nicotinamide adenine dinucleotide phosphate + Protein dithiol <=> proton + Nicotinamide adenine dinucleotide phosphate - reduced + Protein disulfide | cytosol | - | HMPREF1203_RS15810 | -
TPRDPCOAS: triphosphoribosyl-dephospho-CoA synthase | ATP + Dephospho-CoA + proton <=> Adenine + 2-(5-triphosphoribosyl)-3-dephospho-CoA | cytosol | - | WP_005811733.1 or HMPREF1203_RS03140 | -
TRDOXOX: Peptide-methionine thioredoxin-disulfide S-oxidoreductase | Water + Peptide-L-methionine + Oxidized thioredoxin <=> Peptide-L-methionine (R)-S-oxide + Reduced thioredoxin | cytosol | - | HMPREF1203_RS13920 or WP_005808092.1 | -

Genes: HMPREF1203_RS05795, HMPREF1203_RS15810, WP_005811733.1, HMPREF1203_RS03140, HMPREF1203_RS13920, WP_005808092.1